Membrane Metabolism in an organism or community that the file does not name
Subsystem of A2M03 (sirno/niche_expansion_data), a genome-scale metabolic model of an organism or community that the file does not name. It holds 10 reactions and 2 genes.
The model file names no subsystems; reactions are grouped by the subsystem or pathway that their identifiers have in BiGG, VMH, KEGG or MetaCyc, so a group may be only a fragment of its pathway.

- 3 H+ + (S)-Methylmalonyl-CoA + 2 NADPH + Arachidic acid => CO2 + CoA + H2O + 2 NADP+ + Methyl behenic acid in the cytosol. FASm220, encoded by SEED_fig_6666666_304714_peg_1213.
- 3 H+ + (S)-Methylmalonyl-CoA + 2 NADPH + Methyl behenic acid => CO2 + CoA + H2O + 2 NADP+ + Dimethyl lignoceric acid in the cytosol. FASm240, encoded by SEED_fig_6666666_304714_peg_1213.
- 3 H+ + (S)-Methylmalonyl-CoA + 2 NADPH + Dimethyl lignoceric acid => CO2 + CoA + H2O + 2 NADP+ + Tri-methyl hexacosanoate in the cytosol. FASm260, encoded by SEED_fig_6666666_304714_peg_1213.
- 3 H+ + (S)-Methylmalonyl-CoA + 2 NADPH + Tri-methyl hexacosanoate => CO2 + CoA + H2O + 2 NADP+ + Tetra-methyl octacosanoate in the cytosol. FASm280, encoded by SEED_fig_6666666_304714_peg_1213.
- 2 H+ + 2 Tetra-methyl octacosanoate + Phthiocerol A => 2 H2O + Phthiocerol dimycocerosate A (Mtb) in the cytosol. PDIMAS, no gene assigned.
- 5 L Glutamyl L alanine => L-Alanine + 5-Oxoproline in the cytosol. GGLUCT2, no gene assigned.
- 14 H+ + 2 Malonyl-CoA + 2 (S)-Methylmalonyl-CoA + 10 NADPH + Eicosanoyl-ACP (n-C20:0) => 2 CO2 + 4 CoA + 5 H2O + 10 NADP+ + Phthiocerol precursor bound ACP in the cytosol. PREPTHS, encoded by SEED_fig_6666666_304714_peg_1213.
- H2O + Phthiocerol precursor bound ACP => Acyl carrier protein + H+ + Phthiocerol precursor in the cytosol. PREPHACPH, encoded by SEED_fig_6666666_304714_peg_1214.
- H+ + Phthiocerol precursor => CO2 + Phthiodolone in the cytosol. PHTHDLS, no gene assigned.
- S-Adenosyl-L-methionine + NADPH + Phthiodolone => S-Adenosyl-L-homocysteine + NADP+ + Phthiocerol A in the cytosol. PHTHS, no gene assigned.